Cardiolipin Biosynthesis CL(i-12:0/i-17:0/i-18:0/i-16:0) (SMP0052903, PW053811)

Organism: Homo sapiens
Category: Disease

Description:
Cardiolipin (CL) is an important component of the inner mitochondrial membrane where it constitutes about 20% of the total lipid composition. It is essential for the optimal function of numerous enzymes that are involved in mitochondrial energy metabolism. (Wikipedia) Cardiolipin biosynthesis occurs mainly in the mitochondria, but there also exists an alternative synthesis route for CDP-diacylglycerol that takes place in the endoplasmic reticulum. This second route may supplement this pathway. All membrane-localized enzymes are coloured dark green in the image. First, dihydroxyacetone phosphate (or glycerone phosphate) from glycolysis is used by the cytosolic enzyme glycerol-3-phosphate dehydrogenase [NAD(+)] to synthesize sn-glycerol 3-phosphate. Second, the mitochondrial outer membrane enzyme glycerol-3-phosphate acyltransferase esterifies an acyl-group to the sn-1 position of sn-glycerol 3-phosphate to form 1-acyl-sn-glycerol 3-phosphate (lysophosphatidic acid or LPA). Third, the enzyme 1-acyl-sn-glycerol-3-phosphate acyltransferase converts LPA into phosphatidic acid (PA or 1,2-diacyl-sn-glycerol 3-phosphate) by esterifying an acyl-group to the sn-2 position of the glycerol backbone. PA is then transferred to the inner mitochondrial membrane to continue cardiolipin synthesis. Fourth, magnesium-dependent phosphatidate cytidylyltransferase catalyzes the conversion of PA into CDP-diacylglycerol. Fifth, CDP-diacylglycerol--glycerol-3-phosphate 3-phosphatidyltransferase synthesizes phosphatidylglycerophosphate (PGP). Sixth, phosphatidylglycerophosphatase and protein-tyrosine phosphatase dephosphorylates PGP to form phosphatidylglycerol (PG). Last, cardiolipin synthase catalyzes the synthesis of cardiolipin by transferring a phosphatidyl group from a second CDP-diacylglycerol to PG. It requires a divalent metal cation cofactor. Newly synthesized cardiolipins undergo remodeling, a process carried out by the enzyme tafazzin. A mutated tafazzin gene disrupts this post-synthetic remodeling and causes Barth syndrome (BTHS), an X-linked human disease (PMID: 16973164). BTHS patients seem to lack acyl specificity and consequently, many potential cardiolipin species can exist (PMID: 16226238).

Proteins:
Phosphatidate cytidylyltransferase 2 (CDS2, O95674); Cardiolipin synthase (CRLS1, Q9UJA2); CDP-diacylglycerol--glycerol-3-phosphate 3-phosphatidyltransferase, mitochondrial (PGS1, Q32NB8); Glycerol-3-phosphate acyltransferase 1, mitochondrial (GPAM, Q9HCL2); Glycerol-3-phosphate dehydrogenase [NAD(+)], cytoplasmic (GPD1, P21695); Phosphatidylglycerophosphatase and protein-tyrosine phosphatase 1 (PTPMT1, Q8WUK0); 1-acyl-sn-glycerol-3-phosphate acyltransferase epsilon (AGPAT5, Q9NUQ2)

Metabolites:
CDP-DG(i-12:0/i-17:0); CDP-DG(i-18:0/i-16:0); CL(i-12:0/i-17:0/i-18:0/i-16:0); Coenzyme A; Cytidine monophosphate; Cytidine triphosphate; Dihydroxyacetone phosphate; Glycerol 3-phosphate; Hydrogen Ion; Isododecanoyl-CoA; Isoheptadecanoyl-CoA; LPA(i-12:0/0:0); NAD; NADH; PA(i-12:0/i-17:0); PG(i-12:0/i-17:0); PGP(i-12:0/i-17:0); Phosphate; Pyrophosphate; Water

Reactions:
1. NADH + Dihydroxyacetone phosphate + Hydrogen Ion => NAD + Glycerol 3-phosphate; catalyst: Glycerol-3-phosphate dehydrogenase [NAD(+)], cytoplasmic (GPD1)
2. Isododecanoyl-CoA + Glycerol 3-phosphate => Coenzyme A + LPA(i-12:0/0:0); catalyst: Glycerol-3-phosphate acyltransferase 1, mitochondrial (GPAM)
3. LPA(i-12:0/0:0) + Isoheptadecanoyl-CoA => Coenzyme A + PA(i-12:0/i-17:0); catalyst: 1-acyl-sn-glycerol-3-phosphate acyltransferase epsilon (AGPAT5)
4. Cytidine triphosphate + PA(i-12:0/i-17:0) => CDP-DG(i-12:0/i-17:0) + Pyrophosphate; catalyst: Phosphatidate cytidylyltransferase 2 (CDS2); EC 2.7.7.41
5. CDP-DG(i-12:0/i-17:0) + Glycerol 3-phosphate => Cytidine monophosphate + PGP(i-12:0/i-17:0); catalyst: CDP-diacylglycerol--glycerol-3-phosphate 3-phosphatidyltransferase, mitochondrial (PGS1); EC 2.7.8.5
6. PGP(i-12:0/i-17:0) + Water => PG(i-12:0/i-17:0) + Phosphate; catalyst: Phosphatidylglycerophosphatase and protein-tyrosine phosphatase 1 (PTPMT1)
7. CDP-DG(i-18:0/i-16:0) + PG(i-12:0/i-17:0) => Cytidine monophosphate + CL(i-12:0/i-17:0/i-18:0/i-16:0); catalyst: Cardiolipin synthase (CRLS1)

Linked pathways:
Glycolysis via Dihydroxyacetone phosphate

References:
PMID 16678169, PMID 21173190, PMID 22409430, PMID 18238778, PMID 16460752, PMID 24549054, PMID 7772607, PMID 14702039, PMID 17974005